Cardiolipin Biosynthesis CL(12:0/16:0/i-19:0/22:0) (SMP0190836)

Organism: Homo sapiens
Category: Metabolite Pathway / Metabolic

Summary
Cardiolipin (CL) is an important component of the inner mitochondrial membrane where it constitutes about 20% of the total lipid composition. It is essential for the optimal function of numerous enzymes that are involved in mitochondrial energy metabolism (Wikipedia). Cardiolipin biosynthesis occurs mainly in the mitochondria, but there also exists an alternative synthesis route for CDP-diacylglycerol that takes place in the endoplasmic reticulum. This second route may supplement this pathway. All membrane-localized enzymes are coloured dark green in the image. First, dihydroxyacetone phosphate (or glycerone phosphate) from glycolysis is used by the cytosolic enzyme glycerol-3-phosphate dehydrogenase [NAD(+)] to synthesize sn-glycerol 3-phosphate. Second, the mitochondrial outer membrane enzyme glycerol-3-phosphate acyltransferase esterifies an acyl-group to the sn-1 position of sn-glycerol 3-phosphate to form 1-acyl-sn-glycerol 3-phosphate (lysophosphatidic acid or LPA). Third, the enzyme 1-acyl-sn-glycerol-3-phosphate acyltransferase converts LPA into phosphatidic acid (PA or 1,2-diacyl-sn-glycerol 3-phosphate) by esterifying an acyl-group to the sn-2 position of the glycerol backbone. PA is then transferred to the inner mitochondrial membrane to continue cardiolipin synthesis. Fourth, magnesium-dependent phosphatidate cytidylyltransferase catalyzes the conversion of PA into CDP-diacylglycerol. Fifth, CDP-diacylglycerol--glycerol-3-phosphate 3-phosphatidyltransferase synthesizes phosphatidylglycerophosphate (PGP). Sixth, phosphatidylglycerophosphatase and protein-tyrosine phosphatase dephosphorylates PGP to form phosphatidylglycerol (PG). Last, cardiolipin synthase catalyzes the synthesis of cardiolipin by transferring a phosphatidyl group from a second CDP-diacylglycerol to PG. It requires a divalent metal cation cofactor.

References
PMID 16678169, PMID 21173190, PMID 22409430, PMID 16460752, PMID 24549054, PMID 7772607, PMID 14702039, PMID 17974005